Biotin metabolism in Listeria monocytogenes serotype 1/2a str. 98-2035
Subsystem of 1196178.3 (emmamglass/PATHGENN), a genome-scale metabolic model of Listeria monocytogenes serotype 1/2a str. 98-2035. It holds 3 reactions and 3 genes.
The model file names no subsystems; reactions are grouped by the subsystem or pathway that their identifiers have in BiGG, VMH, KEGG or MetaCyc, so a group may be only a fragment of its pathway.
The model names genes by KEGG entries, such as wci:WS105_0555. These are probably homologs, not this organism's own genes.

1. Biotin:CoA ligase (AMP-forming) (rxn00792_c), EC 6.2.1.11, 6.3.4.10, 6.3.4.11
   BIOT + ATP → Biotinyl-5-AMP + PPi  (cytosol)
   Genes: wci:WS105_0555 or lmo:lmo1904

2. Biotinyl-5'-AMP:apo-[carboxylase] ligase (AMP-forming) (rxn06864_c), EC 6.3.4.10, 6.3.4.11, 6.3.4.15
   Apo-[carboxylase] + Biotinyl-5-AMP ⇌ Holo-[carboxylase] + AMP + 2 H+  (cytosol)
   Genes: wci:WS105_0555 or lmo:lmo1904

3. 7,8-Diaminononanoate:carbon-dioxide cyclo-ligase (rxn27785_c), EC 6.3.3.3
   7-8-Diaminononanoate + ATP + CO2 → Dethiobiotin + ADP + Phosphate + 3 H+  (cytosol)
   Genes: sgl:SG1466

Genes: wci:WS105_0555, lmo:lmo1904, sgl:SG1466